Beta-alanine metabolism in Homo sapiens
Subsystem of blankName (saracardoso/Metabolic_Models), a genome-scale metabolic model of Homo sapiens. It holds 13 reactions and 19 genes.

1. MAR04078, EC 1.5.3.17
   H2O + O2 + spermine -> 3-amino-propanal + H2O2 + spermidine  (cytosol)
   Genes: SMOX

2. MAR04079, EC 1.2.1.3
   3-amino-propanal + H2O + NADP+ -> beta-alanine + 2 H+ + NADPH  (cytosol)
   Genes: ALDH3A2 or ALDH2 or ALDH1B1 or ALDH9A1 or ALDH7A1

3. MAR04425, EC 6.3.2.11
   ATP + beta-alanine + histidine -> AMP + carnosine + H+ + PPi  (cytosol)
   Genes: CARNS1
   Evidence: PMID 448355, 487087

4. MAR04427, EC 3.4.13.3, 3.4.13.20
   carnosine + H2O -> beta-alanine + histidine  (cytosol)
   Genes: CNDP2 or CNDP1
   Evidence: PMID 2334521, 4026801 Closed in the default model.

5. MAR07993, EC 1.2.1.3
   3-amino-propanal + H2O + NAD+ -> beta-alanine + 2 H+ + NADH  (cytosol)
   Genes: ALDH3A2 or ALDH2 or ALDH1B1 or ALDH9A1 or ALDH7A1 Closed in the default model.

6. MAR07991
   H2O + O2 + spermidine -> 1,3-diaminopropane + 4-aminobutanal + H2O2  (cytosol)

7. MAR07992, EC 1.4.3.6, 1.4.3.21, 1.4.3.22
   1,3-diaminopropane + H2O + O2 -> 3-amino-propanal + H+ + H2O2 + NH3  (cytosol)
   Genes: AOC1 or AOC3 or AOC2 Closed in the default model.

8. 1, 3-Diaminopropane:Oxygen Oxidoreductase (Deaminating) (MAR00039), EC 1.4.3.6
   1,3-diaminopropane + H2O + O2 -> 3-amino-propanal + H2O2 + NH4+  (cytosol)
   Genes: AOC1 or AOC3 or AOC2
   Evidence: PMID 15035803, 8920635, 9653080 Closed in the default model.

9. MAR04689
   4-aminobutanal + H2O + NAD+ -> 4-aminobutyrate + 2 H+ + NADH  (cytosol)
   Genes: ALDH9A1

10. MAR04174, EC 4.1.1.11, 4.1.1.15
   aspartate + H+ -> beta-alanine + CO2  (cytosol)
   Genes: GAD1 or GAD2
   Evidence: PMID 10411630, 12887686, 1516767, 2878977, 6387051, 6707648 Closed in the default model.

11. MAR04330, EC 2.6.1.55, 2.6.1.19
   3-oxopropanoate + glutamate -> AKG + beta-alanine  (mitochondria)
   Genes: ABAT
   Evidence: PMID 10447691, 23842, 3113494, 3132542, 4154214, 4719123, 7851425 Closed in the default model.

12. MAR04347, EC 3.5.1.6
   3-ureidopropionate + H+ + H2O -> beta-alanine + CO2 + NH3  (cytosol)
   Genes: UPB1
   Evidence: PMID 10542323, 15638804, 3678231 Closed in the default model.

13. MAR04735, EC 4.2.1.17
   acrylyl-CoA + H2O <-> 3-hydroxypropionyl-CoA  (mitochondria)
   Genes: HADHA and EHHADH and ECHS1
   Evidence: PMID 10671535

Genes: SMOX, ALDH3A2, ALDH2, ALDH1B1, ALDH9A1, ALDH7A1, GAD1, GAD2, ABAT, UPB1, CARNS1, CNDP2, CNDP1, HADHA, EHHADH, ECHS1, AOC1, AOC3, AOC2